blankName (saracardoso/Metabolic_Models): Beta oxidation of unsaturated fatty acids (n-7) (mitochondrial)
Organism: Homo sapiens
17 reactions and 14 genes.

reaction | equation | compartment | EC | gene rule | PMID
MAR03240 | (13Z)-eicosenoyl-CoA + FAD => FADH2 + trans,cis-2,13-eicosadienoyl-CoA | mitochondria | 1.3.8.7, 1.3.8.8, 1.3.8.9, 1.3.99.- | ACADVL or ACADL or ACADM or ACAD9 | -
MAR03241 | H2O + trans,cis-2,13-eicosadienoyl-CoA => 3(S)-hydroxy-13-cis-eicosenoyl-CoA | mitochondria | 4.2.1.17 | HADHA and EHHADH and ECHS1 | -
MAR03242 | 3(S)-hydroxy-13-cis-eicosenoyl-CoA + NAD+ => 3-oxo-13-cis-eicosenoyl-CoA + H+ + NADH | mitochondria | 1.1.1.35, 1.1.1.211 | HSD17B10 and HADHA and HADH | -
MAR03243 | 3-oxo-13-cis-eicosenoyl-CoA + CoA => acetyl-CoA + cis-vaccenoyl-CoA | mitochondria | 2.3.1.16, 1.1.1.211 | HADHA and HADHB and ACAA2 | -
MAR03244 | cis-vaccenoyl-CoA + FAD => FADH2 + trans,cis-octadeca-2,11-dienoyl-CoA | mitochondria | 1.3.8.7, 1.3.8.8, 1.3.8.9, 1.3.99.- | ACADVL or ACADL or ACADM or ACAD9 | -
MAR03245 | H2O + trans,cis-octadeca-2,11-dienoyl-CoA => (S)-3-hydroxy-11-cis-octadecenoyl-CoA | mitochondria | 4.2.1.17 | HADHA and EHHADH and ECHS1 | -
MAR03246 | (S)-3-hydroxy-11-cis-octadecenoyl-CoA + NAD+ => 3-oxo-11-cis-octadecenoyl-CoA + H+ + NADH | mitochondria | 1.1.1.35, 1.1.1.211 | HSD17B10 and HADHA and HADH | -
MAR03247 | 3-oxo-11-cis-octadecenoyl-CoA + CoA => acetyl-CoA + palmitoleoyl-CoA | mitochondria | 2.3.1.16, 1.1.1.211 | HADHA and HADHB and ACAA2 | -
MAR03250 | FAD + palmitoleoyl-CoA => FADH2 + trans,cis-hexadeca-2,9-dienoyl-CoA | mitochondria | 1.3.8.7, 1.3.8.8, 1.3.8.9, 1.3.99.- | ACADVL or ACADL or ACADM or ACAD9 | 1047780, 8973539, 11135616
MAR03252 | H2O + trans,cis-hexadeca-2,9-dienoyl-CoA => (S)-3-hydroxypalmitoleoyl-CoA | mitochondria | 4.2.1.17 | HADHA and EHHADH and ECHS1 | 9920399, 10407780, 9568246, 7923814
MAR03254 | (S)-3-hydroxypalmitoleoyl-CoA + NAD+ => 3-oxopalmitoleoyl-CoA + H+ + NADH | mitochondria | 1.1.1.35, 1.1.1.211 | HSD17B10 and HADHA and HADH | 7923814, 8319713, 11427448, 9920399
MAR03256 | 3-oxopalmitoleoyl-CoA + CoA => (7Z)-tetradecenoyl-CoA + acetyl-CoA | mitochondria | 2.3.1.16, 1.1.1.211 | HADHA and HADHB and ACAA2 | 7923814, 9920399, 9568246
MAR03258 | (7Z)-tetradecenoyl-CoA + FAD => FADH2 + trans,cis-myristo-2,7-dienoyl-CoA | mitochondria | 1.3.8.7, 1.3.8.8, 1.3.8.9, 1.3.99.- | ACADVL or ACADL or ACADM or ACAD9 | 1047780, 8973539, 11135616
MAR03260 | H2O + trans,cis-myristo-2,7-dienoyl-CoA => cis-(3S)-hydroxytetradec-7-enoyl-CoA | mitochondria | 4.2.1.17 | HADHA and EHHADH and ECHS1 | 9568246, 7923814, 9920399, 10407780
MAR03262 | cis-(3S)-hydroxytetradec-7-enoyl-CoA + NAD+ => 3-oxomyrist-7-enoyl-CoA + H+ + NADH | mitochondria | 1.1.1.35, 1.1.1.211 | HSD17B10 and HADHA and HADH | 8319713, 11427448, 9920399, 7923814
MAR03264 | 3-oxomyrist-7-enoyl-CoA + CoA => (5Z)-dodecenoyl-CoA + acetyl-CoA | mitochondria | 2.3.1.16, 1.1.1.211 | HADHA and HADHB and ACAA2 | 9920399, 9568246, 7923814
MAR03272 | (2E)-dodecenoyl-CoA <=> (5Z)-dodecenoyl-CoA | mitochondria | 5.3.3.8, 5.3.3.- | ECH1 or ECI1 or ECI2 | 8486162